Lactobacillus paracasei subsp. paracasei Lpp46 (Tjmoutinho/Lactobacillus): Atrazine degradation
Organism: Lacticaseibacillus paracasei subsp. paracasei Lpp46
4 reactions and 2 genes.
The model file names no subsystems; reactions are grouped by the subsystem or pathway that their identifiers have in BiGG, VMH, KEGG or MetaCyc, so a group may be only a fragment of its pathway.

reaction | equation | compartment | EC | gene rule | PMID
rxn04779_c: rxn04779 | H2O + H+ + Cyromazine <-> NH3 + N-Cyclopropylammeline | cytosol | 3.5.4.- | 1256222_._3_._peg_._1111 | -
rxn04780_c: rxn04780 | H2O + H+ + N-Cyclopropylammeline <-> NH3 + N-Cyclopropylammelide | cytosol | 3.5.4.- | 1256222_._3_._peg_._1111 | -
rxn04781_c: rxn04781 | H2O + H+ + N-Cyclopropylammelide <-> Cyanuric acid + Cyclopropylamine | cytosol | 3.5.4.- | 1256222_._3_._peg_._1111 | -
rxn03849_c: biuret amidohydrolase | H2O + Biuret <-> NH3 + Allophanate | cytosol | 3.5.1.84 | 1256222_._3_._peg_._2309 | -

Genes: 1256222_._3_._peg_._1111, 1256222_._3_._peg_._2309